Glycine, Serine, and Threonine Metabolism in Homo sapiens
Subsystem of Human_S_4_DEF (opencobra/cobratoolbox), a genome-scale metabolic model of Homo sapiens. It holds 30 reactions.

reaction | equation | compartment | EC | gene rule | PMID
AACTOOR: Aminoacetone:oxygen oxidoreductase(deaminating)(flavin-containing) | Aminoacetone + H2O + O2 => Hydrogen peroxide + Methylglyoxal + Ammonium | cytosol | 1.4.3.21, 1.4.3.4, 1.4.3.6 | - | -
ALR: Aldose reductase | H2O + Methylglyoxal + Nicotinamide adenine dinucleotide phosphate => 2 H+ + Nicotinamide adenine dinucleotide phosphate - reduced + Pyruvate | cytosol | 1.2.1.19, 1.2.1.23, 1.2.1.49 | - | -
BETALDHx: Betaine-aldehyde dehydrogenase | Betaine aldehyde + H2O + Nicotinamide adenine dinucleotide => Glycine betaine + 2 H+ + Nicotinamide adenine dinucleotide - reduced | cytosol | 1.2.1.8 | - | -
BHMT: Betaine-homocysteine S-methyltransferase | Glycine betaine + hcys-L(c) => N,N-Dimethylglycine + met-L(c) | cytosol | 2.1.1.5 | - | -
CHOLD2m: Choline dehydrogenase (FAD acceptor), mitochondrial | Choline + Flavin adenine dinucleotide oxidized => Betaine aldehyde + Flavin adenine dinucleotide reduced | mitochondrion | 1.1.99.1 | - | -
BETALDHxm: Betaine-aldehyde dehydrogenase, mitochondrial | Betaine aldehyde + H2O + Nicotinamide adenine dinucleotide => Glycine betaine + 2 H+ + Nicotinamide adenine dinucleotide - reduced | mitochondrion | 1.2.1.8 | - | -
DMGDHm: Dimethylglycine dehydrogenase, mitochondrial | N,N-Dimethylglycine + Flavin adenine dinucleotide oxidized + H2O => Flavin adenine dinucleotide reduced + Formaldehyde + Sarcosine | mitochondrion | - | - | -
GHMT2rm: Glycine hydroxymethyltransferase  reversible  mitochondrial | ser-L(m) + 5,6,7,8-Tetrahydrofolate <=> Glycine + H2O + 5,10-Methylenetetrahydrofolate | mitochondrion | 2.1.2.1 | - | -
ALASm: 5 aminolevulinate synthase | Glycine + H+ + Succinyl-CoA => 5-Amino-4-oxopentanoate + CO2 + Coenzyme A | mitochondrion | 2.3.1.37 | - | -
GCC2am: Glycine cleavage complex  lipoamide   mitochondrial | Glycine + H+ + Lipoamide <=> S aminomethyldihydrolipoamide + CO2 | mitochondrion | 1.4.4.2 | - | -
GCC2bim: Glycine cleavage system  lipoamide  irreversible  mitochondrial | S aminomethyldihydrolipoamide + 5,6,7,8-Tetrahydrofolate => Dihydrolipoamide + 5,10-Methylenetetrahydrofolate + Ammonium | mitochondrion | 2.1.2.10 | - | -
GCC2cm: Glycine cleavage complex  lipoamide   mitochondrial | Dihydrolipoamide + Nicotinamide adenine dinucleotide <=> H+ + Lipoamide + Nicotinamide adenine dinucleotide - reduced | mitochondrion | 1.8.1, 1.8.1.4 | - | -
GCCam: Glycine cleavage complex  lipoylprotein   mitochondrial | Glycine + H+ + Lipoylprotein <=> S Aminomethyldihydrolipoylprotein + CO2 | mitochondrion | 1.4.4.2 | - | -
GCCbim: Glycine cleavage complex  lipoylprotein  irreversible  mitochondrial | S Aminomethyldihydrolipoylprotein + 5,6,7,8-Tetrahydrofolate => Dihydrolipolprotein + 5,10-Methylenetetrahydrofolate + Ammonium | mitochondrion | 2.1.2.10 | - | -
GCCcm: Glycine cleavage complex  lipoylprotein   mitochondrial | Dihydrolipolprotein + Nicotinamide adenine dinucleotide <=> H+ + Lipoylprotein + Nicotinamide adenine dinucleotide - reduced | mitochondrion | 1.8.1.4 | - | -
GLYATm: Glycine C-acetyltransferase | Acetyl-CoA + Glycine <=> L-2-Amino-3-oxobutanoate + Coenzyme A | mitochondrion | 2.3.1.29, 2.3.1.37 | - | -
AOBUTDsm: L-2-amino-3-oxobutanoate decarboxylation, mitochondrial  (spontaneous) | L-2-Amino-3-oxobutanoate + H+ => Aminoacetone + CO2 | mitochondrion | 1.1.1.381 | - | -
PGCD: Phosphoglycerate dehydrogenase | 3-Phospho-D-glycerate + Nicotinamide adenine dinucleotide => 3-Phosphohydroxypyruvate + H+ + Nicotinamide adenine dinucleotide - reduced | cytosol | 1.1.1.95 | - | -
PSERT: Phosphoserine transaminase | 3-Phosphohydroxypyruvate + glu-L(c) => 2-Oxoglutarate + pser-L(c) | cytosol | 2.6.1.52 | - | -
PSP_L: Phosphoserine phosphatase (L-serine) | H2O + pser-L(c) => Phosphate + ser-L(c) | cytosol | 3.1.3.3 | - | -
GHMT2r: Glycine hydroxymethyltransferase, reversible | ser-L(c) + 5,6,7,8-Tetrahydrofolate <=> Glycine + H2O + 5,10-Methylenetetrahydrofolate | cytosol | 2.1.2.1 | - | -
GNMT: Glycine N-methyltransferase | S-Adenosyl-L-methionine + Glycine => S-Adenosyl-L-homocysteine + H+ + Sarcosine | cytosol | 2.1.1.156, 2.1.1.162, 2.1.1.20 | - | -
SERHL: L-Serine hydro-lyase | ser-L(c) => 2-Aminoacrylate + H2O | cytosol | 4.3.1.17 | - | -
2AMACHYD: 2-Aminoacrylate hydrolysis | 2-Aminoacrylate + H2O => Ammonium + Pyruvate | cytosol | 4.3.1.17 | - | -
SARCOXp: Sarcosine oxidase, peroxisomal | H2O + O2 + Sarcosine => Formaldehyde + Glycine + Hydrogen peroxide | peroxisome | 1.5.3.1 | - | -
GLYOp: Glycine oxidase, perixosomal | Glycine + H2O + O2 => Glyoxylate + Hydrogen peroxide + Ammonium | peroxisome | 1.4.3.19, 1.4.3.3 | - | -
SPTix: Serine-pyruvate aminotransferase (irreversible), peroxisomal | Pyruvate + ser-L(x) => ala-L(x) + Hydroxypyruvate | peroxisome | 2.6.1.51 | - | -
THRS: Threonine synthase | H2O + O-Phospho-L-homoserine => Phosphate + thr-L(c) | cytosol | 4.2.3.1 | - | -
THRD_L: L-threonine deaminase | thr-L(c) => 2-Oxobutanoate + Ammonium | cytosol | 4.3.1.19 | - | -
OBDHc: 2-Oxobutanoate dehydrogenase, cytosolic | 2-Oxobutanoate + Coenzyme A + Nicotinamide adenine dinucleotide => CO2 + Nicotinamide adenine dinucleotide - reduced + Propanoyl-CoA | cytosol | - | - | -